Cardiolipin Biosynthesis CL(15:0/18:0/18:0/i-19:0) (SMP0662285)

Organism: Rattus norvegicus
Category: Metabolite Pathway / Metabolic
Propagated by homology from SMP0221769

Description
Cardiolipin (CL) is an important component of the inner mitochondrial membrane where it constitutes about 20% of the total lipid composition. It is essential for the optimal function of numerous enzymes that are involved in mitochondrial energy metabolism (Wikipedia). Cardiolipin biosynthesis occurs mainly in the mitochondria, but there also exists an alternative synthesis route for CDP-diacylglycerol that takes place in the endoplasmic reticulum. This second route may supplement this pathway. All membrane-localized enzymes are coloured dark green in the image. First, dihydroxyacetone phosphate (or glycerone phosphate) from glycolysis is used by the cytosolic enzyme glycerol-3-phosphate dehydrogenase [NAD(+)] to synthesize sn-glycerol 3-phosphate. Second, the mitochondrial outer membrane enzyme glycerol-3-phosphate acyltransferase esterifies an acyl-group to the sn-1 position of sn-glycerol 3-phosphate to form 1-acyl-sn-glycerol 3-phosphate (lysophosphatidic acid or LPA). Third, the enzyme 1-acyl-sn-glycerol-3-phosphate acyltransferase converts LPA into phosphatidic acid (PA or 1,2-diacyl-sn-glycerol 3-phosphate) by esterifying an acyl-group to the sn-2 position of the glycerol backbone. PA is then transferred to the inner mitochondrial membrane to continue cardiolipin synthesis. Fourth, magnesium-dependent phosphatidate cytidylyltransferase catalyzes the conversion of PA into CDP-diacylglycerol. Fifth, CDP-diacylglycerol--glycerol-3-phosphate 3-phosphatidyltransferase synthesizes phosphatidylglycerophosphate (PGP). Sixth, phosphatidylglycerophosphatase and protein-tyrosine phosphatase dephosphorylates PGP to form phosphatidylglycerol (PG). Last, cardiolipin synthase catalyzes the synthesis of cardiolipin by transferring a phosphatidyl group from a second CDP-diacylglycerol to PG. It requires a divalent metal cation cofactor.

References
PMID 15057822, PMID 22673903, PMID 15489334, PMID 15632090